2-methylpropene degradation in an organism or community that the file does not name
Subsystem of bsubtilis (hollowjellyfish0405/GEM-Analysis-gapseq-AlphaGEM-Zebrafish), a genome-scale metabolic model of an organism or community that the file does not name. It holds 21 reactions and 5 genes.

- 2 Acetyl-CoA <-> CoA + Acetoacetyl-CoA in the cytosol. Acetyl-CoA:acetyl-CoA C-acetyltransferase (EC 2.3.1.16, 2.3.1.9), encoded by sp_O32177_O32177 or sp_P45855_P45855.
- NAD + (S)-3-Hydroxybutyryl-CoA <-> H+ + NADH + Acetoacetyl-CoA in the cytosol. (S)-3-Hydroxybutanoyl-CoA:NAD+ oxidoreductase (EC 1.1.1.35), encoded by sp_O32178_O32178.
- Acetyl-CoA + Butyryl-CoA <-> CoA + 3-Oxohexanoyl-CoA in the cytosol. butanoyl-CoA:acetyl-CoA C-butanoyltransferase (EC 2.3.1.9, 2.3.1.16), encoded by (sp_O32177_O32177 and sp_P45855_P45855) or sp_O07618_O07618.
- NAD + (S)-Hydroxyhexanoyl-CoA <-> H+ + NADH + 3-Oxohexanoyl-CoA in the cytosol. (S)-Hydroxyhexanoyl-CoA:NAD+ oxidoreductase (EC 1.1.1.35), encoded by sp_O32178_O32178.
- NAD + (S)-3-Hydroxyhexadecanoyl-CoA <-> H+ + NADH + 3-Oxopalmitoyl-CoA in the cytosol. (S)-3-Hydroxyhexadecanoyl-CoA:NAD+ oxidoreductase (EC 1.1.1.35), encoded by sp_O32178_O32178.
- NAD + (S)-3-Hydroxydodecanoyl-CoA <-> H+ + NADH + 3-Oxododecanoyl-CoA in the cytosol. (S)-3-Hydroxydodecanoyl-CoA:NAD+ oxidoreductase (EC 1.1.1.35), encoded by sp_O32178_O32178.
- NAD + (S)-Hydroxydecanoyl-CoA <-> H+ + NADH + 3-Oxodecanoyl-CoA in the cytosol. (S)-Hydroxydecanoyl-CoA:NAD+ oxidoreductase (EC 1.1.1.35), encoded by sp_O32178_O32178.
- NAD + (S)-Hydroxyoctanoyl-CoA <-> H+ + NADH + 3-Oxooctanoyl-CoA in the cytosol. (S)-Hydroxyoctanoyl-CoA:NAD+ oxidoreductase (EC 1.1.1.35), encoded by sp_O32178_O32178.
- NAD + 3alpha,7alpha,24-Trihydroxy-5beta-cholestanoyl-CoA <-> H+ + NADH + 3alpha,7alpha-Dihydroxy-5beta-24-oxocholestanoyl-CoA in the cytosol. 3alpha,7alpha,24-trihydroxy-5beta-cholestanoyl-CoA:NAD+ oxidoreductase (EC 1.1.1.35), encoded by sp_O32178_O32178.
- NAD + 3alpha,7alpha,12alpha,24-Tetrahydroxy-5beta-cholestanoyl-CoA <-> H+ + NADH + 3alpha,7alpha,12alpha-Trihydroxy-5beta-24-oxocholestanoyl-CoA in the cytosol. 3alpha,7alpha,12alpha,24-tetrahydroxy-5beta-cholestanoyl-CoA:NAD+ oxidoreductase (EC 1.1.1.35), encoded by sp_O32178_O32178.
- NAD + (24R,25R)-3alpha,7alpha,12alpha,24-Tetrahydroxy-5beta-cholestan-26- oyl-CoA <-> H+ + NADH + 3alpha,7alpha,12alpha-Trihydroxy-5beta-24-oxocholestanoyl-CoA in the cytosol. 3alpha,7alpha,12alpha,24-tetrahydroxy-5beta-cholestanoyl-CoA:NAD+ oxidoreductase (EC 1.1.1.35), encoded by sp_O32178_O32178.
- NAD + (Hydroxymethylphenyl)succinyl-CoA <-> H+ + NADH + Benzoylsuccinyl-CoA in the cytosol. (3S)-3-Hydroxyacyl-CoA:NAD+ oxidoreductase (EC 1.1.1.35), encoded by sp_O32178_O32178.
- H+ + NADH + 3-Oxoadipyl-CoA -> NAD + (3S)-3-Hydroxyadipyl-CoA in the cytosol. (S)-3-hydroxyacyl-CoA:NAD+ oxidoreductase (EC 1.1.1.35), encoded by sp_O32178_O32178 or sp_P45856_P45856.
- NAD + (S)-3-Hydroxyacyl-CoA <-> H+ + NADH + 3-Oxoacyl-CoA in the cytosol. (3S)-3-Hydroxyacyl-CoA:NAD+ oxidoreductase (EC 1.1.1.35), encoded by sp_O32178_O32178.
- H+ + NADH + 3-Oxotetradecanoyl-CoA -> NAD + (S)-3-Hydroxytetradecanoyl-CoA in the cytosol. (S)-3-Hydroxytetradecanoyl-CoA:NAD+ oxidoreductase (EC 1.1.1.35), encoded by sp_O32178_O32178.
- NAD + 3-Hydroxy-OPC8-CoA <-> H+ + NADH + 3-Oxo-OPC8-CoA in the cytosol. rxn07680 (EC 1.1.1.35), encoded by sp_O32178_O32178.
- NAD + 3-Hydroxy-OPC6-CoA <-> H+ + NADH + 3-Oxo-OPC6-CoA in the cytosol. rxn07684 (EC 1.1.1.35), encoded by sp_O32178_O32178.
- NAD + 3-Hydroxy-OPC4-CoA <-> H+ + NADH + 3-Oxo-OPC4-CoA in the cytosol. rxn07688 (EC 1.1.1.35), encoded by sp_O32178_O32178.
- NAD + 3-Hydroxy-5-methylhex-4-enoyl-CoA <-> H+ + NADH + 5-Methyl-3-oxo-4-hexenoyl-CoA in the cytosol. 3-hydroxy-5-methylhex-4-enoyl-CoA:NAD+ oxidoreductase (EC 1.1.1.35), encoded by sp_O32178_O32178.
- NAD + (S)-3-Hydroxyoctadecanoyl-CoA -> H+ + NADH + 3-Oxostearoyl-CoA in the cytosol. 3-hydroxyacyl-CoA dehydrogenase (3-oxooctadecanoyl-CoA) (EC 1.1.1.35), encoded by sp_O32178_O32178.
- NAD + (2R)-3-hydroxy-2-methylpropanoate <-> H+ + NADH + (2S)-2-methyl-3-oxopropanoate in the cytosol. 3-Hydroxy-2-methylpropanoate:NAD+ oxidoreductase (EC 1.1.1.35), encoded by sp_O32178_O32178.